Reactions with no subsystem in Metallosphaera sedula (strain ATCC 51363 / DSM 5348) (part 3 of 3)
Subsystem of Path2Models BMID000000141490, a genome-scale metabolic model of Metallosphaera sedula (strain ATCC 51363 / DSM 5348). It holds 389 reactions and 329 genes.

243. squalene synthase, EC 2.5.1.21
   H(+) + 2 Farnesyl diphosphate + NADPH <=> 2 diphosphate(3-) + squalene + NADP(+)  (intracellular)
   Genes: MetaCyc_GH1O_1091_MONOMER

244. reduced-riboflavin:NADP+ oxidoreductase, EC 1.5.1.30, 1.5.1.41
   2 H(+) + riboflavin + NADPH <=> H(+) + reduced riboflavin + NADP(+)  (intracellular)
   Genes: MetaCyc_GH1O_442_MONOMER or MetaCyc_GH1O_1010_MONOMER

245. MNXR5632_i, EC 1.1.1.-, 1.1.1.42
   H(+) + oxalatosuccinate(3-) + NADPH <=> D-threo-isocitrate(3-) + NADP(+)  (intracellular)
   Genes: MetaCyc_GH1O_717_MONOMER

246. MNXR444_i, EC 4.2.1.3
   H2O + cis-aconitate(3-) <=> D-threo-isocitrate(3-)  (intracellular)
   Genes: MetaCyc_GH1O_1482_MONOMER

247. RXN-14047
   citrate <=> D-threo-isocitrate(3-)  (intracellular)
   Genes: MetaCyc_GH1O_1482_MONOMER

248. n-alkanal:NADP+ 2-oxidoreductase, EC 1.3.1.74
   H(+) + a 2-alkenal + NADPH <=> an n-alkanal + NADP(+)  (intracellular)
   Genes: MetaCyc_GH1O_671_MONOMER

249. RXN-14050
   1-pyrroline-3-hydroxy-5-carboxylate + NADP(+) + 2 H2O <=> NADPH + H(+) + 4-hydroxy-L-glutamate: C5H8NO5  (intracellular)
   Genes: MetaCyc_GH1O_381_MONOMER

250. MNXR32099_i, EC 1.3.1.54
   H(+) + NADPH + precorrin-6A <=> NADP(+) + precorrin-6B  (intracellular)

251. MNXR55299_i, EC 1.1.1.302
   H(+) + NADPH + 2,5-diamino-4-hydroxy-6-(5-phosphonatoribosylamino)pyrimidine(3-) <=> NADP(+) + 2,5-diamino-6-(5-phospho-D-ribitylamino)pyrimidin-4(3H)-one  (intracellular)
   Genes: MetaCyc_GH1O_22_MONOMER

252. MNXR63284_i, EC 1.1.1.36
   H(+) + NADPH + acetoacetyl-CoA <=> (R)-3-hydroxybutanoyl-CoA(4-) + NADP(+)  (intracellular)
   Genes: MetaCyc_GH1O_1023_MONOMER

253. MNXR63636_i, EC 1.2.1.76
   H(+) + NADPH + succinyl-CoA <=> CoA + 4-oxobutanoate + NADP(+)  (intracellular)
   Genes: MetaCyc_GH1O_1439_MONOMER

254. MNXR63651_i, EC 1.2.1.75
   H(+) + NADPH + malonyl-CoA <=> CoA + 3-oxopropanoate + NADP(+)  (intracellular)
   Genes: MetaCyc_GH1O_723_MONOMER

255. MNXR21506_i, EC 1.1.1.100
   H(+) + a 3-oxo-glutaryl-[acp] methyl ester + NADPH <=> a 3R-hydroxyglutaryl-[acp] methyl ester + NADP(+)  (intracellular)
   Genes: MetaCyc_GH1O_359_MONOMER or MetaCyc_GH1O_803_MONOMER or MetaCyc_GH1O_1023_MONOMER or MetaCyc_GH1O_1238_MONOMER

256. MNXR19616_i, EC 1.1.1.100
   H(+) + NADPH + a 3-oxoacyl-[acp] <=> NADP(+) + a (3R)-3-hydroxyacyl-[acyl-carrier protein]  (intracellular)
   Genes: MetaCyc_GH1O_359_MONOMER or MetaCyc_GH1O_803_MONOMER or MetaCyc_GH1O_1023_MONOMER or MetaCyc_GH1O_1238_MONOMER

257. MNXR23888_i, EC 1.1.1.100
   H(+) + a 3-oxo-petroslinoyl-[acp] + NADPH <=> a (R)-3-hydroxypetroselinoyl-[acp] + NADP(+)  (intracellular)

258. MNXR64039_i, EC 1.1.1.100
   H(+) + a cis-delta13-3-oxo-C32:1-[acp] + NADPH <=> a cis-delta13-3-hydroxyC32:1-[acp] + NADP(+)  (intracellular)

259. MNXR64051_i, EC 1.1.1.100
   H(+) + a cis-delta15-3-oxo-C34:1-[acp] + NADPH <=> a cis-delta15-3-hydroxyC34:1-[acp] + NADP(+)  (intracellular)

260. MNXR64059_i, EC 1.1.1.100
   H(+) + a cis,cis-delta19,37-3-oxo-C56:2-[acp] + NADPH <=> a cis,cis-delta19,37-3-hydroxy-C56:2-[acp] + NADP(+)  (intracellular)
   Genes: MetaCyc_GH1O_359_MONOMER or MetaCyc_GH1O_803_MONOMER or MetaCyc_GH1O_1023_MONOMER or MetaCyc_GH1O_1238_MONOMER

261. MNXR64065_i, EC 1.1.1.100
   H(+) + a cis,cis-delta15,27-3-oxo-C46:2-[acp] + NADPH <=> a cis,cis-delta15,27-3-hydroxyC46:2-[acp] + NADP(+)  (intracellular)
   Genes: MetaCyc_GH1O_359_MONOMER or MetaCyc_GH1O_803_MONOMER or MetaCyc_GH1O_1023_MONOMER or MetaCyc_GH1O_1238_MONOMER

262. MNXR64073_i, EC 1.1.1.100
   H(+) + a cis,cis-delta9,27-3-oxo-C46:2-[acp] + NADPH <=> a cis,cis-delta9,27-3-hydroxyC46:2-[acp] + NADP(+)  (intracellular)
   Genes: MetaCyc_GH1O_359_MONOMER or MetaCyc_GH1O_803_MONOMER or MetaCyc_GH1O_1023_MONOMER or MetaCyc_GH1O_1238_MONOMER

263. MNXR64052_i, EC 1.1.1.100
   H(+) + a cis-delta7-3-oxo-C26:1-[acp] + NADPH <=> a cis-delta7-3-hydroxyC26:1-[acp] + NADP(+)  (intracellular)

264. MNXR23878_i, EC 1.1.1.100
   H(+) + NADPH + a 3-oxo-myristoyl-[acp] <=> NADP(+) + an (3R)-3-hydroxymyristoyl-[acp]  (intracellular)

265. MNXR24130_i, EC 1.1.1.100
   H(+) + a 3-oxo-cis-Δ5-dodecenoyl-[acp] + NADPH <=> a 3R-hydroxy cis Δ5-dodecenoyl-[acp] + NADP(+)  (intracellular)
   Genes: MetaCyc_GH1O_359_MONOMER or MetaCyc_GH1O_803_MONOMER or MetaCyc_GH1O_1023_MONOMER or MetaCyc_GH1O_1238_MONOMER

266. MNXR64011_i, EC 1.1.1.100
   H(+) + a cis,cis-delta13,31-3-oxo-C50:2-[acp] + NADPH <=> a cis,cis-delta13,31-3-hydroxy C50:2-[acp] + NADP(+)  (intracellular)
   Genes: MetaCyc_GH1O_359_MONOMER or MetaCyc_GH1O_803_MONOMER or MetaCyc_GH1O_1023_MONOMER or MetaCyc_GH1O_1238_MONOMER

267. MNXR24442_i, EC 1.1.1.100
   NADPH + a 3-oxo-behenoyl-[acp] <=> NADP(+) + a (R)-3-hydroxybehenoyl-[acp]  (intracellular)
   Genes: MetaCyc_GH1O_359_MONOMER or MetaCyc_GH1O_803_MONOMER or MetaCyc_GH1O_1023_MONOMER or MetaCyc_GH1O_1238_MONOMER

268. MNXR23868_i, EC 1.1.1.100
   H(+) + NADPH + a 3-oxo-octanoyl-[acp] <=> a (R)-3-hydroxyoctanoyl-[acp] + NADP(+)  (intracellular)

269. MNXR64037_i, EC 1.1.1.100
   H(+) + a cis,cis-delta9,21-3-oxo-C40:2-[acp] + NADPH <=> a cis,cis-delta9,21-3-hydroxyC40:2-[acp] + NADP(+)  (intracellular)
   Genes: MetaCyc_GH1O_359_MONOMER or MetaCyc_GH1O_803_MONOMER or MetaCyc_GH1O_1023_MONOMER or MetaCyc_GH1O_1238_MONOMER

270. MNXR23871_i, EC 1.1.1.100
   H(+) + NADPH + a 3-oxo-decanoyl-[acp] <=> NADP(+) + an (R)-3-hydroxydecanoyl-[acp]  (intracellular)

271. MNXR64025_i, EC 1.1.1.100
   H(+) + a cis,cis-delta17,35-3-oxo-C54:2-[acp] + NADPH <=> a cis,cis-delta17,35-3-hydroxyC54:2-[acp] + NADP(+)  (intracellular)
   Genes: MetaCyc_GH1O_359_MONOMER or MetaCyc_GH1O_803_MONOMER or MetaCyc_GH1O_1023_MONOMER or MetaCyc_GH1O_1238_MONOMER

272. MNXR64058_i, EC 1.1.1.100
   H(+) + a cis,cis-delta5,17-3-oxo-C36:2-[acp] + NADPH <=> a cis,cis-delta5,17-3-hydroxyC36:2[acp] + NADP(+)  (intracellular)
   Genes: MetaCyc_GH1O_359_MONOMER or MetaCyc_GH1O_803_MONOMER or MetaCyc_GH1O_1023_MONOMER or MetaCyc_GH1O_1238_MONOMER

273. MNXR23874_i, EC 1.1.1.100
   H(+) + NADPH + a 3-oxo-dodecanoyl-[acp] <=> a (R)-3-hydroxydodecanoyl-[acp] + NADP(+)  (intracellular)

274. MNXR64075_i, EC 1.1.1.100
   H(+) + a cis,cis-delta11,23-3-oxo-C42:2-[acp] + NADPH <=> a cis,cis-delta11,23-3-hydroxyC42:2-[acp] + NADP(+)  (intracellular)
   Genes: MetaCyc_GH1O_359_MONOMER or MetaCyc_GH1O_803_MONOMER or MetaCyc_GH1O_1023_MONOMER or MetaCyc_GH1O_1238_MONOMER

275. MNXR23861_i, EC 1.1.1.100
   H(+) + NADPH + an acetoacetyl-[acp] <=> NADP(+) + a (R)-3-hydroxybutanoyl-[acp]  (intracellular)
   Genes: MetaCyc_GH1O_359_MONOMER or MetaCyc_GH1O_803_MONOMER or MetaCyc_GH1O_1023_MONOMER or MetaCyc_GH1O_1238_MONOMER

276. MNXR62733_i, EC 1.1.1.100
   H(+) + NADPH + 3-oxo-eicosatrienoyl-CoA <=> NADP(+) + 3-hydroxy-eicosatrienoyl-CoA  (intracellular)
   Genes: MetaCyc_GH1O_359_MONOMER or MetaCyc_GH1O_803_MONOMER or MetaCyc_GH1O_1023_MONOMER or MetaCyc_GH1O_1238_MONOMER

277. MNXR64086_i, EC 1.1.1.100
   H(+) + a cis-delta17-3-oxo-C36:1-[acp] + NADPH <=> a cis-delta17-3-hydroxyC36:1-[acp] + NADP(+)  (intracellular)

278. MNXR23864_i, EC 1.1.1.100
   H(+) + NADPH + a 3-oxo-hexanoyl-[acp] <=> an (R)-3-hydroxyhexanoyl-[acp] + NADP(+)  (intracellular)

279. MNXR20969_i, EC 1.1.1.100
   H(+) + a 3-oxo-cis-Δ9-hexadecenoyl-[acp] + NADPH <=> a 3R-hydroxy cis Δ9-hexadecenoyl-[acp] + NADP(+)  (intracellular)

280. MNXR62742_i, EC 1.1.1.100
   H(+) + NADPH + a 3-oxo-docosapentaenoyl [acp] <=> NADP(+) + 3R-hydroxy-docosapentaenoyl [acp]  (intracellular)

281. MNXR64056_i, EC 1.1.1.100
   H(+) + a cis,cis-delta7,25-3-oxo-C44:2-[acp] + NADPH <=> a cis,cis-delta7,25-3-hydroxyC44:2-[acp] + NADP(+)  (intracellular)
   Genes: MetaCyc_GH1O_359_MONOMER or MetaCyc_GH1O_803_MONOMER or MetaCyc_GH1O_1023_MONOMER or MetaCyc_GH1O_1238_MONOMER

282. MNXR64080_i, EC 1.1.1.100
   H(+) + a cis-delta5-3-oxo-C24:1-[acp] + NADPH <=> a cis-delta5-3-hydroxyC24:1-[acp] + NADP(+)  (intracellular)

283. MNXR23932_i, EC 1.1.1.100
   H(+) + a 3-oxo-stearoyl-[acp] + NADPH <=> a (R)-3-hydroxystearoyl-[acp] + NADP(+)  (intracellular)

284. MNXR64017_i, EC 1.1.1.100
   H(+) + a cis,cis-delta15,33-3-oxo-C52:2-[acp] + NADPH <=> a cis,cis-delta15,33-3-hydroxy C52:2-[acp] + NADP(+)  (intracellular)
   Genes: MetaCyc_GH1O_359_MONOMER or MetaCyc_GH1O_803_MONOMER or MetaCyc_GH1O_1023_MONOMER or MetaCyc_GH1O_1238_MONOMER

285. MNXR64024_i, EC 1.1.1.100
   H(+) + a cis,cis-delta5,23-3-oxo-C42:2-[acp] + NADPH <=> a cis,cis-delta5,23-3-hydroxyC42:2-[acp] + NADP(+)  (intracellular)
   Genes: MetaCyc_GH1O_359_MONOMER or MetaCyc_GH1O_803_MONOMER or MetaCyc_GH1O_1023_MONOMER or MetaCyc_GH1O_1238_MONOMER

286. MNXR64091_i, EC 1.1.1.100
   H(+) + a cis,cis-delta19,31-3-oxo-C50:2-[acp] + NADPH <=> a cis,cis-delta19,31-3-hydroxyC50:2-[acp] + NADP(+)  (intracellular)
   Genes: MetaCyc_GH1O_359_MONOMER or MetaCyc_GH1O_803_MONOMER or MetaCyc_GH1O_1023_MONOMER or MetaCyc_GH1O_1238_MONOMER

287. MNXR21510_i, EC 1.1.1.100
   H(+) + a 3-oxo-pimelyl-[acp] methyl ester + NADPH <=> a 3R-hydroxypimelyl-[acp] methyl ester + NADP(+)  (intracellular)

288. MNXR64040_i, EC 1.1.1.100
   H(+) + a cis,cis-delta7,19-3-oxo-C38:2-[acp] + NADPH <=> a cis,cis-delta7,19-3-hydroxyC38:2-[acp] + NADP(+)  (intracellular)
   Genes: MetaCyc_GH1O_359_MONOMER or MetaCyc_GH1O_803_MONOMER or MetaCyc_GH1O_1023_MONOMER or MetaCyc_GH1O_1238_MONOMER

289. MNXR64074_i, EC 1.1.1.100
   H(+) + a cis,cis-delta21,39-3-oxo-C58:2-[acp] + NADPH <=> a cis,cis-delta21,39-3-hydroxyC58:2-[acp] + NADP(+)  (intracellular)
   Genes: MetaCyc_GH1O_359_MONOMER or MetaCyc_GH1O_803_MONOMER or MetaCyc_GH1O_1023_MONOMER or MetaCyc_GH1O_1238_MONOMER

290. MNXR64085_i, EC 1.1.1.100
   H(+) + a cis,cis-delta11,29-3-oxo-C48:2-[acp] + NADPH <=> a cis,cis-delta11,29-3-hydroxy C48:2-[acp] + NADP(+)  (intracellular)
   Genes: MetaCyc_GH1O_359_MONOMER or MetaCyc_GH1O_803_MONOMER or MetaCyc_GH1O_1023_MONOMER or MetaCyc_GH1O_1238_MONOMER

291. MNXR20965_i, EC 1.1.1.100
   H(+) + a 3-oxo-cis-Δ7-tetradecenoyl-[acp] + NADPH <=> a 3R-hydroxy cis Δ7-tetradecenoyl-[acp] + NADP(+)  (intracellular)
   Genes: MetaCyc_GH1O_359_MONOMER or MetaCyc_GH1O_803_MONOMER or MetaCyc_GH1O_1023_MONOMER or MetaCyc_GH1O_1238_MONOMER

292. MNXR23892_i, EC 1.1.1.100
   H(+) + a 3-oxo-cis-vaccenoyl-[acp] + NADPH <=> a (R)-3-hydroxy-cis-vaccenoyl-[acp] + NADP(+)  (intracellular)

293. MNXR64031_i, EC 1.1.1.100
   H(+) + a cis,cis-delta13,25-3-oxo-C44:2-[acp] + NADPH <=> a cis,cis-delta13,25-3-hydroxyC44:2-[acp] + NADP(+)  (intracellular)
   Genes: MetaCyc_GH1O_359_MONOMER or MetaCyc_GH1O_803_MONOMER or MetaCyc_GH1O_1023_MONOMER or MetaCyc_GH1O_1238_MONOMER

294. MNXR64012_i, EC 1.1.1.100
   H(+) + a cis-delta19-3-oxo-C38:1-[acp] + NADPH <=> a cis-delta19-3-hydroxyC38:1-[acp] + NADP(+)  (intracellular)

295. MNXR64043_i, EC 1.1.1.100
   H(+) + a cis-delta21-3-oxo-C40:1-[acp] + NADPH <=> a cis-delta21-3-hydroxyC40:1-[acp] + NADP(+)  (intracellular)

296. MNXR23882_i, EC 1.1.1.100
   H(+) + NADPH + a 3-oxo-palmitoyl-[acp] <=> an (R)-3-hydroxypalmitoyl-[acp] + NADP(+)  (intracellular)

297. MNXR64021_i, EC 1.1.1.100
   H(+) + a cis-delta11-3-oxo-C30:1-[acp] + NADPH <=> a cis-delta11-3-hydroxyC30:1-[acp] + NADP(+)  (intracellular)

298. MNXR64035_i, EC 1.1.1.100
   H(+) + a cis-delta9-3-oxo-C28:1-[acp] + NADPH <=> a cis-delta9-3-hydroxyC28:1-[acp] + NADP(+)  (intracellular)

299. MNXR64079_i, EC 1.1.1.100
   H(+) + a cis,cis-delta17,29-3-oxo-C48:2-[acp] + NADPH <=> a cis,cis-delta17,29-3-hydroxyC48:2-[acp] + NADP(+)  (intracellular)
   Genes: MetaCyc_GH1O_359_MONOMER or MetaCyc_GH1O_803_MONOMER or MetaCyc_GH1O_1023_MONOMER or MetaCyc_GH1O_1238_MONOMER

300. MNXR22215_i
   2 Fe(2+) + 2 dioxygen <=> 2 Fe(3+) + 2 superoxide  (intracellular)

301. MNXR62621_i
   H(+) + Fe(2+) + hydrogen peroxide <=> Fe(3+) + H2O + hydroxyl  (intracellular)

302. MNXR62372_i
   H(+) + 8-oxo-dGTP <=> dGTP(3-) + hydroxyl  (intracellular)

303. MNXR62371_i
   H(+) + 8-oxo-GTP <=> GTP + hydroxyl  (intracellular)

304. superoxide:superoxide oxidoreductase, EC 1.15.1.1
   2 H(+) + 2 superoxide <=> hydrogen peroxide + dioxygen  (intracellular)
   Genes: MetaCyc_GH1O_1919_MONOMER

305. MNXR63548_i, EC 1.14.14.9
   H(+) + H2O + (3,4-dihydroxyphenyl)acetate + FAD <=> H(+) + FADH2 + dioxygen + 4-hydroxyphenylacetate  (intracellular)
   Genes: MetaCyc_GH1O_1012_MONOMER or MetaCyc_GH1O_1803_MONOMER

306. chloride:oxygen oxidoreductase, EC 1.13.11.49
   dioxygen + Cl(-) <=> chlorite  (intracellular)
   Genes: MetaCyc_GH1O_737_MONOMER

307. MNXR61914_i, EC 1.9.3.1
   2 H2O + 4 ferricytochrome c <=> 4 a reduced c-type cytochrome + dioxygen  (intracellular)
   Genes: MetaCyc_GH1O_303_MONOMER or MetaCyc_GH1O_334_MONOMER or MetaCyc_GH1O_494_MONOMER or MetaCyc_GH1O_498_MONOMER or MetaCyc_GH1O_499_MONOMER or MetaCyc_GH1O_2063_MONOMER or MetaCyc_GH1O_304_MONOMER or MetaCyc_GH1O_338_MONOMER or MetaCyc_GH1O_584_MONOMER

308. MNXR61920_i, EC 1.1.2.4
   2 H(+) + 2 a reduced c-type cytochrome + pyruvate <=> 2 ferricytochrome c + (R)-lactate  (intracellular)
   Genes: MetaCyc_GH1O_469_MONOMER or MetaCyc_GH1O_450_MONOMER or MetaCyc_GH1O_1133_MONOMER

309. MNXR62118_i, EC 2.7.1.15
   H(+) + ADP + D-ribose 5-phosphate <=> aldehydo-D-ribose + ATP  (intracellular)
   Genes: MetaCyc_GH1O_197_MONOMER

310. MNXR24255_i
   beta-D-ribose <=> aldehydo-D-ribose  (intracellular)

311. MNXR5507_i, EC 3.2.2.-
   H2O + cytidine <=> aldehydo-D-ribose + cytosine  (intracellular)

312. MNXR37386_i, EC 1.1.2.7
   2 an oxidized cytochrome cL + a primary alcohol <=> 2 a reduced cytochrome cL + aldehyde  (intracellular)
   Genes: MetaCyc_GH1O_208_MONOMER or MetaCyc_GH1O_412_MONOMER or MetaCyc_GH1O_452_MONOMER or MetaCyc_GH1O_478_MONOMER or MetaCyc_GH1O_615_MONOMER or MetaCyc_GH1O_921_MONOMER or MetaCyc_GH1O_1439_MONOMER or MetaCyc_GH1O_1441_MONOMER or MetaCyc_GH1O_2152_MONOMER

313. MNXR37387_i, EC 1.1.2.8
   a primary alcohol + 2 an oxidized cytochrome c550 <=> aldehyde + 2 a reduced cytochrome c550  (intracellular)
   Genes: MetaCyc_GH1O_208_MONOMER or MetaCyc_GH1O_412_MONOMER or MetaCyc_GH1O_452_MONOMER or MetaCyc_GH1O_478_MONOMER or MetaCyc_GH1O_615_MONOMER or MetaCyc_GH1O_921_MONOMER or MetaCyc_GH1O_1439_MONOMER or MetaCyc_GH1O_1441_MONOMER or MetaCyc_GH1O_2152_MONOMER

314. MNXR61487_i, EC 2.1.1.63
   a DNA containing 6-O-methylguanine + peptidyl-cysteine <=> DNA (without 6-O-methylguanine) + a protein-S-methyl-L-cysteine  (intracellular)
   Genes: MetaCyc_GH1O_1601_MONOMER

315. MNXR62033_i, EC 5.4.99.2
   (R)-methylmalonyl-CoA <=> succinyl-CoA  (intracellular)
   Genes: MetaCyc_GH1O_652_MONOMER

316. MNXR23192_i
   H(+) + HSO(3)(-) <=> HSO(3)(-)  (intracellular)

317. Coenzyme B:coenzyme M:methanophenazine oxidoreductase, EC 1.8.98.1
   coenzyme M + Coenzyme B <=> CoM-S-S-CoB(4-)  (intracellular)
   Genes: MSED_RS07820 [Msed_1542] or MSED_RS07840 [Msed_1546] or MSED_RS07825 [Msed_1543] or MSED_RS07845 [Msed_1547] or MSED_RS07835 [Msed_1545]

318. MNXR8196_i, EC 1.8.98.1
   methanophenazine + coenzyme M + coenzyme B(3-) <=> CoM-S-S-CoB(4-) + dihydromethanophenazine  (intracellular)
   Genes: MetaCyc_GH1O_1557_MONOMER

319. citrate hydroxymutase, EC 4.2.1.3
   isocitrate(3-) <=> citrate  (intracellular)
   Genes: acnA [Msed_1467]

320. 3-isopropylmalate dehydratase, EC 4.2.1.33
   (2S)-2-isopropylmalate(2-) <=> (2R,3S)-3-isopropylmalate(2-)  (intracellular)
   Genes: MSED_RS04230 [Msed_0830] or MSED_RS04225 [Msed_0829] or MetaCyc_GH1O_844_MONOMER or MetaCyc_GH1O_845_MONOMER

321. MNXR20792_i
   (S)-4,5-dihydroxypentane-2,3-dione <=> (2S,4S)-2-methyl-2,4-dihydroxydihydrofuran-3-one  (intracellular)

322. MNXR20794_i
   H2O + (2S,4S)-2-methyl-2,4-dihydroxydihydrofuran-3-one <=> (2S,4S)-2-methyl-2,3,3,4-tetrahydroxytetrahydrofuran  (intracellular)

323. MNXR62124_i
   (S)-4,5-dihydroxypentane-2,3-dione <=> (2R,4S)-2-methyl-2,4-dihydroxydihydrofuran-3-one  (intracellular)

324. MNXR62125_i
   H2O + (2R,4S)-2-methyl-2,4-dihydroxydihydrofuran-3-one <=> (2R,4S)-2-methyltetrahydrofuran-2,3,3,4-tetrol  (intracellular)

325. MNXR37313_i
   beta-D-glucose 1-phosphate(2-) <=> alpha-D-glucose 1-phosphate(2-)  (intracellular)

326. MNXR39737_i, EC 2.4.1.1
   alpha-maltotriose + alpha-D-glucose 1-phosphate(2-) <=> alpha-maltotetraose + phosphate  (intracellular)

327. MNXR63884_i, EC 3.2.1.33
   H2O + limit dextrin <=> alpha-maltotetraose + a debranched limit dextrin  (intracellular)

328. MNXR39730_i, EC 2.4.1.25
   beta-D-glucose + alpha-maltotetraose <=> alpha-maltotriose + beta-maltose  (intracellular)

329. MNXR61672_i, EC 3.2.1.1
   starch + H2O <=> glucose + beta-maltose  (intracellular)
   Genes: MetaCyc_GH1O_1433_MONOMER

330. MNXR39720_i, EC 3.2.1.20
   H2O + alpha-maltotriose <=> beta-maltose + alpha-D-glucose  (intracellular)
   Genes: MetaCyc_GH1O_927_MONOMER

331. MNXR61869_i, EC 3.2.1.1
   H2O + alpha-D-glucose <=> alpha-maltopentaose + alpha-D-glucose  (intracellular)
   Genes: MetaCyc_GH1O_1433_MONOMER

332. MNXR61734_i, EC 3.2.1.1, 3.2.1.98
   H2O + alpha-D-glucose <=> alpha-maltohexaose + alpha-D-glucose  (intracellular)
   Genes: MetaCyc_GH1O_1433_MONOMER

333. MNXR61972_i, EC 2.4.1.21
   ADP + alpha-D-glucose <=> ADP-D-glucose + alpha-D-glucose  (intracellular)
   Genes: MetaCyc_GH1O_1432_MONOMER

334. MNXR14470_i, EC 3.2.1.-, 3.2.1.20, 3.2.1.3
   H2O + nigerose <=> 2 alpha-D-glucose  (intracellular)
   Genes: MetaCyc_GH1O_928_MONOMER or MetaCyc_GH1O_1005_MONOMER or MetaCyc_GH1O_1337_MONOMER or MetaCyc_GH1O_1435_MONOMER

335. MNXR62020_i, EC 3.2.1.20
   H2O + alpha-D-glucose <=> alpha-D-glucose + alpha-D-glucose  (intracellular)
   Genes: MetaCyc_GH1O_927_MONOMER

336. MNXR14493_i, EC 3.2.1.107, 3.2.1.20, 3.2.1.22, 3.2.1.48, 3.2.1.84
   H2O + alpha-maltose <=> 2 alpha-D-glucose  (intracellular)
   Genes: MetaCyc_GH1O_927_MONOMER

337. MNXR61973_i, EC 2.4.1.1
   limit dextrin + alpha-D-glucose 1-phosphate(2-) <=> glycogen + phosphate  (intracellular)

338. MNXR62029_i, EC 4.2.1.17
   H2O + methylacrylyl-CoA <=> 3-hydroxy-2-methylpropanoyl-CoA(4-)  (intracellular)
   Genes: MetaCyc_GH1O_350_MONOMER or MetaCyc_GH1O_398_MONOMER or MetaCyc_GH1O_399_MONOMER or MetaCyc_GH1O_2032_MONOMER

339. MNXR9339_i, EC 3.1.3.73
   H2O + adenosylcobalamin 5'-phosphate <=> adenosylcobalamin + phosphate  (intracellular)

340. MNXR21891_i, EC 3.1.4.-
   H2O + ADP ribose 1'',2''-cyclic phosphate <=> H(+) + ADP-D-ribose 1''-phosphate(4-)  (intracellular)

341. MNXR9408_i, EC 3.1.3.84
   H2O + ADP-D-ribose 1''-phosphate(4-) <=> ADP-D-ribose + phosphate  (intracellular)

342. MNXR21947_i, EC 2.4.2.-
   7-cyano-7-deazaguanine + guanine at position 15 of an archaeal tRNA <=> preQ0 at position 15 of an archaeal tRNA + guanine  (intracellular)
   Genes: MetaCyc_GH1O_2317_MONOMER

343. MNXR49336_i, EC 5.2.1.8
   peptidylproline (ω = 180) <=> peptidylproline (ω = 0)  (intracellular)
   Genes: MetaCyc_GH1O_2300_MONOMER

344. MNXR24206_i, EC 2.7.7.-
   an insertion sequence element IS30 <=> an insertion sequence IS30 with integrated transposon  (intracellular)
   Genes: MetaCyc_GH1O_1243_MONOMER or MetaCyc_GH1O_2225_MONOMER

345. MNXR63873_i, EC 2.7.7.-
   single-stranded DNA <=> a short RNA Segment  (intracellular)
   Genes: MetaCyc_GH1O_1821_MONOMER or MetaCyc_GH1O_1943_MONOMER or MetaCyc_GH1O_2189_MONOMER

346. MNXR62102_i, EC 2.5.1.17
   ATP + cob(I)yrinate a,c-diamide <=> adenosylcob(III)yrinate a,c-diamide + triphosphate(4-)  (intracellular)
   Genes: MetaCyc_GH1O_1611_MONOMER or MetaCyc_GH1O_1970_MONOMER

347. MNXR19655_i, EC 3.1.22.4
   DNA combined with exogenous DNA to form a recombinational junction <=> resolution of recombinational junction formation of two intact strands  (intracellular)
   Genes: MetaCyc_GH1O_985_MONOMER or MetaCyc_GH1O_1957_MONOMER

348. MNXR22478_i, EC 3.2.1.1
   starch + H2O <=> a large-branched glucan  (intracellular)
   Genes: MetaCyc_GH1O_1433_MONOMER

349. MNXR22480_i, EC 3.2.1.1
   H2O + a long-linear glucan <=> a short glucan  (intracellular)
   Genes: MetaCyc_GH1O_1433_MONOMER

350. MNXR24324_i, EC 3.1.13.1
   AMP + RNase II substrate with no poly-A tail <=> RNase II poly-A substrate mRNA  (intracellular)
   Genes: MetaCyc_GH1O_1816_MONOMER

351. ATP:D-hexose 6-phosphotransferase, EC 2.7.1.1
   H(+) + D-hexose 6-phosphate + ADP <=> D-hexose + ATP  (intracellular)
   Genes: MetaCyc_GH1O_1405_MONOMER

352. MNXR9190_i, EC 5.4.99.25
   a tRNA pseudouridine55 <=> a tRNA uridine55  (intracellular)
   Genes: MetaCyc_GH1O_1782_MONOMER

353. MNXR8754_i, EC 5.1.3.3, 5.1.3.-
   beta-D-galactose <=> alpha-D-galactose  (intracellular)
   Genes: MetaCyc_GH1O_1473_MONOMER

354. MNXR49662_i, EC 3.2.1.4
   cellodextrin <=> cellulose + H2O  (intracellular)
   Genes: MetaCyc_GH1O_928_MONOMER or MetaCyc_GH1O_1005_MONOMER or MetaCyc_GH1O_1337_MONOMER or MetaCyc_GH1O_1435_MONOMER

355. MNXR61737_i, EC 3.2.2.17
   a DNA containing pyrimidine dimer + H2O <=> a DNA containing abasic site  (intracellular)
   Genes: MetaCyc_GH1O_1381_MONOMER

356. MNXR20028_i, EC 4.2.99.18
   a 3'-terminal unsaturated sugar + a 5'-phosphopolynucleotide <=> a DNA containing abasic site  (intracellular)
   Genes: MetaCyc_GH1O_1449_MONOMER or MetaCyc_GH1O_1699_MONOMER or MetaCyc_GH1O_2143_MONOMER

357. MNXR61477_i, EC 3.8.1.10, 3.8.1.2
   H2O + an (S)-2-haloacid <=> (R)-2-hydroxyacid + halide  (intracellular)
   Genes: MetaCyc_GH1O_1104_MONOMER

358. MNXR22676_i
   ATP + N-acetyl-L-2-aminoadipate <=> N-acetyl-L-2-aminoadipate 6-phosphate + ADP  (intracellular)

359. RXN-13908
   10-formyltetrahydrofolate-4a-carbinolamine: C20H21N7O8 <=> q-10-formyldihydrofolate: C20H19N7O7 + H2O  (intracellular)
   Genes: MetaCyc_GH1O_714_MONOMER

360. MNXR37718_i, EC 4.2.1.96
   4a-hydroxytetrahydrobiopterin <=> H2O + 7,8-dihydrobiopterin  (intracellular)
   Genes: MetaCyc_GH1O_714_MONOMER

361. MNXR62032_i, EC 5.1.99.1
   (S)-methylmalonyl-CoA <=> (R)-methylmalonyl-CoA  (intracellular)
   Genes: MetaCyc_GH1O_653_MONOMER

362. MNXR19648_i, EC 3.1.21.2
   an AP(apurinic or apyrimidinic) site created by glycosylic bond cleavage <=> AP site removed from DNA  (intracellular)
   Genes: MetaCyc_GH1O_743_MONOMER

363. MNXR61929_i, EC 4.1.99.3
   cyclobutadipyrimidine <=> DNA-Adjacent-Pyrimidines  (intracellular)
   Genes: MetaCyc_GH1O_453_MONOMER

364. MNXR2316_i, EC 6.3.3.2
   (6R)-5,10-methenyltetrahydrofolate + ADP + phosphate <=> (6S)-5-formyltetrahydrofolate(2-) + ATP  (intracellular)
   Genes: MetaCyc_GH1O_512_MONOMER

365. MNXR33677_i, EC 4.2.1.79
   (Z)-but-2-ene-1,2,3-tricarboxylate + H2O <=> (2S,3S)-2-methylcitrate(3-)  (intracellular)
   Genes: MetaCyc_GH1O_292_MONOMER

366. MNXR23659_i, EC 2.3.2.2
   hypoglycin A + glutathione <=> hypoglycin B + L-cysteinylglycine  (intracellular)
   Genes: MetaCyc_GH1O_257_MONOMER

367. MNXR61873_i, EC 3.1.1.29
   H2O + N-substituted aminoacyl-tRNA <=> an N-substituted amino acid + polynucleotide  (intracellular)
   Genes: MetaCyc_GH1O_220_MONOMER

368. MNXR62606_i, EC 3.1.1.29
   H2O + Asn-tRNA(Asn) <=> 2 H(+) + L-asparagine zwitterion + tRNA(Asn)  (intracellular)
   Genes: MetaCyc_GH1O_220_MONOMER

369. MNXR11325_i, EC 2.7.8.26
   H(+) + GMP(3-) + adenosylcobalamin 5'-phosphate <=> adenosylcobinamide-GDP + alpha-ribazole 5'-phosphate(2-)  (intracellular)
   Genes: MetaCyc_GH1O_210_MONOMER

370. MNXR61842_i, EC 6.3.1.10
   H(+) + adenosylcobinamide + ADP + phosphate <=> 1-amino-propan-2-ol + ATP + adenosylcobyrate  (intracellular)
   Genes: MetaCyc_GH1O_209_MONOMER

371. MNXR24269_i
   H2O + 2-trans,5-cis-tetradecadienoyl-CoA <=> 3-hydroxy-5-cis-tetradecenoyl-CoA  (intracellular)
   Genes: MetaCyc_GH1O_350_MONOMER

372. MNXR22911_i, EC 4.2.1.119
   H2O + a trans-2-enoyl-CoA <=> a (3R)-3-hydroxyacyl-CoA  (intracellular)
   Genes: MetaCyc_GH1O_350_MONOMER

373. MNXR22956_i, EC 4.2.1.17
   a cis-2-enoyl-CoA + H2O <=> a (3R)-3-hydroxyacyl-CoA  (intracellular)
   Genes: MetaCyc_GH1O_350_MONOMER or MetaCyc_GH1O_398_MONOMER or MetaCyc_GH1O_399_MONOMER or MetaCyc_GH1O_2032_MONOMER

374. MNXR48354_i, EC 5.4.99.12
   a tRNA pseudouridine38-40 <=> a tRNA uridine38-40  (intracellular)
   Genes: MetaCyc_GH1O_219_MONOMER

375. MNXR61838_i, EC 5.99.1.3
   ATP + double-stranded DNA <=> a negatively supercoiled DNA + ADP + phosphate  (intracellular)
   Genes: MetaCyc_GH1O_1772_MONOMER or MetaCyc_GH1O_1778_MONOMER or MetaCyc_GH1O_1779_MONOMER or MetaCyc_GH1O_2276_MONOMER

376. MNXR24138_i, EC 4.2.99.18
   a DNA containing a apyrimidinic site <=> a damaged DNA pyrimidine  (intracellular)
   Genes: MetaCyc_GH1O_1449_MONOMER or MetaCyc_GH1O_1699_MONOMER or MetaCyc_GH1O_2143_MONOMER

377. MNXR63951_i, EC 4.2.1.17
   H2O + 2,3-dehydroadipyl-CoA <=> 3-hydroxyadipyl-CoA  (intracellular)
   Genes: MetaCyc_GH1O_350_MONOMER or MetaCyc_GH1O_398_MONOMER or MetaCyc_GH1O_399_MONOMER or MetaCyc_GH1O_2032_MONOMER

378. MNXR24363_i
   H2O + dCTP(3-) + an oxidized flavodoxin <=> a reduced flavodoxin + CTP(3-)  (intracellular)

379. MNXR24364_i
   H2O + an oxidized flavodoxin + dUTP(3-) <=> UTP (3-) + a reduced flavodoxin  (intracellular)

380. MNXR24365_i
   H2O + dATP + an oxidized flavodoxin <=> ATP + a reduced flavodoxin  (intracellular)

381. MNXR20666_i, EC 3.1.3.48
   H2O + a protein-L-tyrosine phosphate <=> a [protein]-L-tyrosine + phosphate  (intracellular)
   Genes: MetaCyc_GH1O_1380_MONOMER

382. MNXR49443_i
   dipeptide <=> a small peptide  (intracellular)
   Genes: MetaCyc_GH1O_354_MONOMER

383. MNXR20312_i
   a protein with oxidized disulfide bonds <=> a protein with reduced sulfide groups  (intracellular)
   Genes: MetaCyc_GH1O_1490_MONOMER

384. BIOMASS_REACTION
   glycine + L-tyrosine zwitterion + L-aspartate(1-) + L-lysinium(1+) + L-threonine zwitterion + L-isoleucine zwitterion + L-leucine zwitterion + L-valine zwitterion + L-argininium(1+) + L-asparagine zwitterion + glutamate(1-) + L-glutamine zwitterion + L-proline + L-histidine zwitterion + L-alanine zwitterion + L-serine + L-cysteine zwitterion + L-methionine zwitterion + L-phenylalanine + L-tryptophan zwitterion + AMP + GMP(3-) + CMP + UMP(2-) + dAMP + dGMP(2-) + dCMP(2-) + dTMP + glycogen + ATP => ADP + phosphate + biomass  (biomass)

385. MNXR62119_i, EC 1.17.4.-
   CDP + an oxidized NrdH glutaredoxin-like protein <=> H2O + dCDP + a reduced NrdH glutaredoxin-like protein  (intracellular)

386. MNXR63986_i, EC 1.17.4.-
   UDP + a reduced NrdH glutaredoxin-like protein <=> H2O + dUDP + an oxidized NrdH glutaredoxin-like protein  (intracellular)

387. MNXR63987_i, EC 1.17.4.-
   H2O + dADP + an oxidized NrdH glutaredoxin-like protein <=> ADP + a reduced NrdH glutaredoxin-like protein  (intracellular)

388. ATP:protein phosphotransferase, EC 2.7.1.13, 2.7.11.1, 2.7.11.10, 2.7.11.11, 2.7.11.12, 2.7.11.13, 2.7.11.17, 2.7.11.21, 2.7.11.22, 2.7.11.24, 2.7.11.25, 2.7.11.30, 2.7.11.8, 2.7.11.9, 2.7.12.1, 2.7.12.2
   ATP + protein polypeptide chain <=> a phosphoprotein + ADP  (intracellular)
   Genes: MetaCyc_GH1O_343_MONOMER or MetaCyc_GH1O_848_MONOMER or MetaCyc_GH1O_879_MONOMER or MetaCyc_GH1O_1826_MONOMER or MetaCyc_GH1O_668_MONOMER

389. Phosphoprotein phosphohydrolase, EC 3.1.3.16
   H2O + a phosphoprotein <=> protein polypeptide chain + phosphate  (intracellular)
   Genes: MetaCyc_GH1O_1380_MONOMER